Alternate Carbon and Nitrogen source, Dipeptide Metabolism in an organism or community that the file does not name
Subsystem of 17453 (SBRG/Pseudomonas_putida_GEMs), a genome-scale metabolic model of an organism or community that the file does not name. It holds 14 reactions and 3 genes.
The model file names no subsystems; reactions are grouped by the subsystem or pathway that their identifiers have in BiGG, VMH, KEGG or MetaCyc, so a group may be only a fragment of its pathway.

1. 1 Pyrroline 2 carboxylate cyclation
   5-Amino-2-oxopentanoate <-> 1-Pyrroline-2-carboxylate + H2O + H+  (cytosol)
   Genes: PP_s0001

2. aminopeptidase Ala His, EC 3.4.11.2
   L alaninylhistidine + H2O -> L-Alanine + L-Histidine  (cytosol)
   Genes: PP_0980 or PP_2017

3. aminopeptidase Ala Leu, EC 3.4.11.2
   L alaninylleucine + H2O -> L-Alanine + L-Leucine  (cytosol)
   Genes: PP_0980 or PP_2017

4. aminopeptidase Ala Thr, EC 3.4.11.2
   L alaninylthreonine + H2O -> L-Alanine + L-Threonine  (cytosol)
   Genes: PP_0980 or PP_2017

5. aminopeptidase Ala Trp, EC 3.4.11.2
   L alaninyltryptophan + H2O -> L-Alanine + L-Tryptophan  (cytosol)
   Genes: PP_0980 or PP_2017

6. aminopeptidase Gly Gly, EC 3.4.11.2
   Glycylglycine + H2O -> 2 Glycine  (cytosol)
   Genes: PP_0980 or PP_2017
   MetaNetX MNXR100345

7. aminopeptidase Gly Gln, EC 3.4.11.2
   L glycinylglutamine + H2O -> L-Glutamine + Glycine  (cytosol)
   Genes: PP_0980 or PP_2017

8. aminopeptidase Gly Glu, EC 3.4.11.2
   L glycinylglutamate + H2O -> L-Glutamate + Glycine  (cytosol)
   Genes: PP_0980 or PP_2017

9. aminopeptidase Gly Met, EC 3.4.11.2
   L Glycinylmethionine + H2O -> Glycine + L-Methionine  (cytosol)
   Genes: PP_0980 or PP_2017

10. aminopeptidase Gly Phe, EC 3.4.11.2
   Glycylphenylalanine + H2O -> Glycine + L-Phenylalanine  (cytosol)
   Genes: PP_2017 or PP_0980

11. aminopeptidase Gly Ser, EC 3.4.11.2
   L glycinylserine + H2O -> Glycine + L-Serine  (cytosol)
   Genes: PP_0980 or PP_2017

12. aminopeptidase His Gly, EC 3.4.11.2
   H2O + L histidinylglycine -> Glycine + L-Histidine  (cytosol)
   Genes: PP_0980 or PP_2017

13. aminopeptidase His His, EC 3.4.11.2
   H2O + L histidinylhistidine -> 2 L-Histidine  (cytosol)
   Genes: PP_0980 or PP_2017

14. aminopeptidase LeuLeu, EC 3.4.11.2
   H2O + Leucylleucine -> 2 L-Leucine  (cytosol)
   Genes: PP_0980 or PP_2017
   MetaNetX MNXR101050

Genes: PP_s0001, PP_0980, PP_2017